# Biosynthesis of cofactors - Sphingopyxis sp. J-6
KEGG pathway spjj01240
Organism: Sphingopyxis sp. J-6 (Prokaryotes > Bacteria > Alphaproteobacteria > Sphingopyxis)
Derived from the reference map by orthology, which does not show that the pathway is active here.
Class: Pathway map

NAD biosynthesis, aspartate => quinolinate => NAD (module M00115, complete in this genome)
1. L-Aspartate => Iminoaspartate. L-Aspartate + Oxygen <=> Iminoaspartate + Hydrogen peroxide (R00481, EC 1.4.3.16). Catalysed by L-aspartate oxidase: nadB (V6U71_20945). Alternatively: L-Aspartate + NAD+ <=> Iminoaspartate + NADH + H+ (R07410, EC 1.4.1.21). Catalysed by aspartate dehydrogenase: V6U71_00640, V6U71_00715. Alternatively: L-Aspartate + NADP+ <=> Iminoaspartate + NADPH + H+ (R07407, EC 1.4.1.21). Catalysed by aspartate dehydrogenase: V6U71_00640, V6U71_00715.
2. Iminoaspartate => Quinolinate. Quinolinate + 2 H2O + Orthophosphate <=> Iminoaspartate + Glycerone phosphate (R04292, EC 2.5.1.72). Catalysed by quinolinate synthase: nadA (V6U71_15255).
3. Quinolinate => Nicotinate D-ribonucleotide. Nicotinate D-ribonucleotide + Diphosphate + CO2 <=> Quinolinate + 5-Phospho-alpha-D-ribose 1-diphosphate (R03348, EC 2.4.2.19). Catalysed by nicotinate-nucleotide pyrophosphorylase (carboxylating): nadC (V6U71_08450).
4. Nicotinate D-ribonucleotide => Deamino-NAD+. ATP + Nicotinate D-ribonucleotide <=> Diphosphate + Deamino-NAD+ (R03005, EC 2.7.7.18). Catalysed by nicotinate-nucleotide adenylyltransferase: V6U71_17675.
5. Deamino-NAD+ => NAD+. ATP + Deamino-NAD+ + Ammonia <=> AMP + Diphosphate + NAD+ (R00189, EC 6.3.1.5). Catalysed by NAD+ synthase: V6U71_20330.

Pyrimidine ribonucleotide biosynthesis, UMP => UDP/UTP,CDP/CTP (module M00052, complete in this genome)
1. UMP <=> UDP. ATP + UMP <=> ADP + UDP (R00158, EC 2.7.4.22). Catalysed by uridylate kinase: pyrH (V6U71_14570).
2. UDP <=> UTP. ATP + UDP <=> ADP + UTP (R00156, EC 2.7.4.6). Catalysed by nucleoside-diphosphate kinase: ndk (V6U71_06500).
3. UTP => CTP. ATP + UTP + Ammonia <=> ADP + Orthophosphate + CTP (R00571, EC 6.3.4.2). Catalysed by CTP synthase: V6U71_08625. Alternatively: ATP + UTP + L-Glutamine + H2O <=> ADP + Orthophosphate + CTP + L-Glutamate (R00573, EC 6.3.4.2). Catalysed by CTP synthase: V6U71_08625.
4. CTP <=> CDP. ATP + CDP <=> ADP + CTP (R00570, EC 2.7.4.6). Catalysed by nucleoside-diphosphate kinase: ndk.

Coenzyme A biosynthesis, pantothenate => CoA (module M00120, complete in this genome)
1. Pantothenate => D-4'-Phosphopantothenate. ATP + Pantothenate <=> ADP + D-4'-Phosphopantothenate (R03018, EC 2.7.1.33). Catalysed by type III pantothenate kinase: V6U71_10260.
2. D-4'-Phosphopantothenate => (R)-4'-Phosphopantothenoyl-L-cysteine. CTP + D-4'-Phosphopantothenate + L-Cysteine <=> CMP + Diphosphate + (R)-4'-Phosphopantothenoyl-L-cysteine (R04231, EC 6.3.2.5). Catalysed by phosphopantothenoylcysteine decarboxylase / phosphopantothenate---cysteine ligase: coaBC (V6U71_22005).
3. (R)-4'-Phosphopantothenoyl-L-cysteine => Pantetheine 4'-phosphate. (R)-4'-Phosphopantothenoyl-L-cysteine <=> Pantetheine 4'-phosphate + CO2 (R03269, EC 4.1.1.36). Catalysed by phosphopantothenoylcysteine decarboxylase / phosphopantothenate---cysteine ligase: coaBC.
4. Pantetheine 4'-phosphate => Dephospho-CoA. ATP + Pantetheine 4'-phosphate <=> Diphosphate + Dephospho-CoA (R03035, EC 2.7.7.3). Catalysed by pantetheine-phosphate adenylyltransferase: coaD (V6U71_01600).
5. Dephospho-CoA => CoA. ATP + Dephospho-CoA <=> ADP + CoA (R00130, EC 2.7.1.24). Catalysed by dephospho-CoA kinase: coaE (V6U71_20020).

Biotin biosynthesis, pimeloyl-ACP/CoA => biotin (module M00123, complete in this genome)
1. Pimeloyl-[acyl-carrier protein] => 8-Amino-7-oxononanoate. Pimeloyl-[acyl-carrier protein] + L-Alanine <=> 8-Amino-7-oxononanoate + Acyl-carrier protein + CO2 (R10124, EC 2.3.1.47). Catalysed by 8-amino-7-oxononanoate synthase: V6U71_07005.
2. New starting compound: Pimeloyl-CoA => 8-Amino-7-oxononanoate. Pimeloyl-CoA + L-Alanine <=> 8-Amino-7-oxononanoate + CoA + CO2 (R03210, EC 2.3.1.47). Catalysed by 8-amino-7-oxononanoate synthase: V6U71_07005.
3. 8-Amino-7-oxononanoate => 7,8-Diaminononanoate. S-Adenosyl-L-methionine + 8-Amino-7-oxononanoate <=> S-Adenosyl-4-methylthio-2-oxobutanoate + 7,8-Diaminononanoate (R03231, EC 2.6.1.62). Catalysed by adenosylmethionine---8-amino-7-oxononanoate aminotransferase: V6U71_06995.
4. 7,8-Diaminononanoate => Dethiobiotin. ATP + 7,8-Diaminononanoate + CO2 <=> ADP + Orthophosphate + Dethiobiotin (R03182, EC 6.3.3.3). Catalysed by dethiobiotin synthetase: bioD (V6U71_07000).
5. Dethiobiotin => Biotin. Dethiobiotin + Sulfur donor + 2 S-Adenosyl-L-methionine + 2 e- + 2 H+ <=> Biotin + 2 L-Methionine + 2 5'-Deoxyadenosine (R01078, EC 2.8.1.6). Catalysed by biotin synthase: bioB (V6U71_05030), bioB (V6U71_08950).

Molybdenum cofactor biosynthesis, GTP => molybdenum cofactor (module M00880, complete in this genome)
1. GTP => (8S)-3',8-Cyclo-7,8-dihydroguanosine 5'-triphosphate. GTP + S-Adenosyl-L-methionine + Reduced acceptor <=> (8S)-3',8-Cyclo-7,8-dihydroguanosine 5'-triphosphate + 5'-Deoxyadenosine + L-Methionine + Acceptor (R09394, EC 4.1.99.22). Catalysed by GTP 3',8-cyclase: moaA (V6U71_15970).
2. (8S)-3',8-Cyclo-7,8-dihydroguanosine 5'-triphosphate => Precursor Z. (8S)-3',8-Cyclo-7,8-dihydroguanosine 5'-triphosphate + H2O <=> Precursor Z + Diphosphate (R11372, EC 4.6.1.17). Catalysed by cyclic pyranopterin monophosphate synthase: moaC (V6U71_08580).
3. Precursor Z => Molybdopterin. Precursor Z + 2 Thiocarboxy-[sulfur-carrier protein] <=> Molybdopterin + 2 Sulfur-carrier protein (R09395, EC 2.8.1.12). Catalysed by molybdopterin synthase catalytic subunit: V6U71_08480.
4. Molybdopterin => Adenylated molybdopterin. ATP + Molybdopterin <=> Diphosphate + Adenylated molybdopterin (R09726, EC 2.7.7.75). Catalysed by molybdopterin adenylyltransferase: moaB (V6U71_08680).
5. Adenylated molybdopterin => Molybdoenzyme molybdenum cofactor. Adenylated molybdopterin + Molybdate <=> Molybdoenzyme molybdenum cofactor + AMP + H2O (R09735, EC 2.10.1.1). Catalysed by molybdopterin molybdotransferase: V6U71_08575.

Adenine ribonucleotide biosynthesis, IMP => ADP,ATP (module M00049, complete in this genome)
1. IMP => N6-(1,2-Dicarboxyethyl)-AMP. GTP + IMP + L-Aspartate <=> GDP + Orthophosphate + N6-(1,2-Dicarboxyethyl)-AMP (R01135, EC 6.3.4.4). Catalysed by adenylosuccinate synthase: V6U71_02605.
2. N6-(1,2-Dicarboxyethyl)-AMP => AMP. N6-(1,2-Dicarboxyethyl)-AMP <=> Fumarate + AMP (R01083, EC 4.3.2.2). Catalysed by adenylosuccinate lyase: purB (V6U71_09825).
3. AMP => ADP. ATP + AMP <=> 2 ADP (R00127, EC 2.7.4.3). Catalysed by adenylate kinase: V6U71_20240.
4. ADP => ATP. ATP + NDP <=> ADP + Nucleoside triphosphate (R00331, EC 2.7.4.6). Catalysed by nucleoside-diphosphate kinase: ndk.

Lipoic acid biosynthesis, plants and bacteria, octanoyl-ACP => dihydrolipoyl-E2/H (module M00881, complete in this genome)
1. Octanoyl-[acp] => [Lipoyl-carrier protein E2]-N6-octanoyl-L-lysine. Octanoyl-[acp] + Lipoyl-carrier protein E2 <=> [Lipoyl-carrier protein E2]-N6-octanoyl-L-lysine + Acyl-carrier protein (R12427, EC 2.3.1.181). Catalysed by lipoyl(octanoyl) transferase: lipB (V6U71_10635).
2. [Lipoyl-carrier protein E2]-N6-octanoyl-L-lysine => Enzyme N6-(dihydrolipoyl)lysine. [Lipoyl-carrier protein E2]-N6-octanoyl-L-lysine + [Fe-S] cluster scaffold protein carrying a [4Fe-4S]2+ cluster + 2 S-Adenosyl-L-methionine + 2 Reduced [2Fe-2S] ferredoxin + 8 H+ <=> Enzyme N6-(dihydrolipoyl)lysine + [Fe-S] cluster scaffold protein + 2 Hydrogen sulfide + 4 Fe2+ + 2 L-Methionine + 2 5'-Deoxyadenosine + 2 Oxidized [2Fe-2S] ferredoxin (R12423, EC 2.8.1.8). Catalysed by lipoyl synthase: lipA (V6U71_09905).
3. From the substrate of step 1: Octanoyl-[acp] => [Glycine cleavage system H]-N6-octanoyl-L-lysine. Octanoyl-[acp] + Glycine cleavage system H <=> [Glycine cleavage system H]-N6-octanoyl-L-lysine + Acyl-carrier protein (R12428, EC 2.3.1.181). Catalysed by lipoyl(octanoyl) transferase: lipB.
4. [Glycine cleavage system H]-N6-octanoyl-L-lysine => Dihydrolipoylprotein. [Glycine cleavage system H]-N6-octanoyl-L-lysine + [Fe-S] cluster scaffold protein carrying a [4Fe-4S]2+ cluster + 2 S-Adenosyl-L-methionine + 2 Reduced [2Fe-2S] ferredoxin + 8 H+ <=> Dihydrolipoylprotein + [Fe-S] cluster scaffold protein + 2 Hydrogen sulfide + 4 Fe2+ + 2 L-Methionine + 2 5'-Deoxyadenosine + 2 Oxidized [2Fe-2S] ferredoxin (R12424, EC 2.8.1.8). Catalysed by lipoyl synthase: lipA.

Glutathione biosynthesis, glutamate => glutathione (module M00118, complete in this genome)
1. L-Glutamate => gamma-L-Glutamyl-L-cysteine. ATP + L-Glutamate + L-Cysteine <=> ADP + Orthophosphate + gamma-L-Glutamyl-L-cysteine (R00894, EC 6.3.2.2). Catalysed by glutamate---cysteine ligase: V6U71_18315.
2. gamma-L-Glutamyl-L-cysteine => Glutathione. ATP + gamma-L-Glutamyl-L-cysteine + Glycine <=> ADP + Orthophosphate + Glutathione (R00497, EC 6.3.2.3). Catalysed by glutathione synthase: gshB (V6U71_04755).

Heme biosynthesis, plants and bacteria, glutamate => heme (module M00121, partly present)
1. L-Glutamate => L-Glutamyl-tRNA(Glu). tRNA(Glu) + L-Glutamate + ATP <=> L-Glutamyl-tRNA(Glu) + Diphosphate + AMP (R05578, EC 6.1.1.17). Catalysed by glutamyl-tRNA synthetase: gltX (V6U71_08560), V6U71_20340.
2. L-Glutamyl-tRNA(Glu) => (S)-4-Amino-5-oxopentanoate. Reaction R04109. No gene is listed for this step.
3. (S)-4-Amino-5-oxopentanoate => 5-Aminolevulinate. 5-Aminolevulinate <=> (S)-4-Amino-5-oxopentanoate (R02272, EC 5.4.3.8). Catalysed by glutamate-1-semialdehyde 2,1-aminomutase: V6U71_08280.
4. 5-Aminolevulinate => Porphobilinogen. 2 5-Aminolevulinate <=> Porphobilinogen + 2 H2O (R00036, EC 4.2.1.24). Catalysed by porphobilinogen synthase: hemB (V6U71_16930).
5. Porphobilinogen => Hydroxymethylbilane. 4 Porphobilinogen + H2O <=> Hydroxymethylbilane + 4 Ammonia (R00084, EC 2.5.1.61). Catalysed by hydroxymethylbilane synthase: hemC (V6U71_19825).
6. Hydroxymethylbilane => Uroporphyrinogen III. Hydroxymethylbilane <=> Uroporphyrinogen III + H2O (R03165, EC 4.2.1.75). Catalysed by uroporphyrinogen-III synthase: V6U71_19820.
7. Uroporphyrinogen III => Coproporphyrinogen III. Uroporphyrinogen III <=> Coproporphyrinogen III + 4 CO2 (R03197, EC 4.1.1.37). Catalysed by uroporphyrinogen decarboxylase: hemE (V6U71_20000).
8. Coproporphyrinogen III => Protoporphyrinogen IX. Coproporphyrinogen III + Oxygen <=> Protoporphyrinogen IX + 2 CO2 + 2 H2O (R03220, EC 1.3.3.3). Catalysed by coproporphyrinogen III oxidase: hemF (V6U71_10620). Alternatively: Coproporphyrinogen III + 2 S-Adenosyl-L-methionine <=> Protoporphyrinogen IX + 2 CO2 + 2 L-Methionine + 2 5'-Deoxyadenosine (R06895, EC 1.3.98.3). Catalysed by oxygen-independent coproporphyrinogen III oxidase: hemN (V6U71_13575).
9. Protoporphyrinogen IX => Protoporphyrin. Protoporphyrinogen IX + 3 Acceptor <=> Protoporphyrin + 3 Reduced acceptor (R12605, EC 1.3.99.-). Catalysed by protoporphyrinogen IX oxidase: V6U71_19995.
10. Protoporphyrin => Heme. Protoporphyrin + Fe2+ <=> Heme + 2 H+ (R00310, EC 4.98.1.1). Catalysed by protoporphyrin/coproporphyrin ferrochelatase: hemH (V6U71_13490), hemH (V6U71_18080).

Riboflavin biosynthesis, plants and bacteria, GTP => riboflavin/FMN/FAD (module M00125, partly present)
1. GTP => 2,5-Diamino-6-(5-phospho-D-ribosylamino)pyrimidin-4(3H)-one. GTP + 4 H2O <=> Formate + 2,5-Diamino-6-(5-phospho-D-ribosylamino)pyrimidin-4(3H)-one + 2 Orthophosphate (R00425, EC 3.5.4.25). Catalysed by GTP cyclohydrolase II: ribA (V6U71_18665); 3,4-dihydroxy 2-butanone 4-phosphate synthase / GTP cyclohydrolase II: ribB (V6U71_05195), ribB (V6U71_20510).
2. 2,5-Diamino-6-(5-phospho-D-ribosylamino)pyrimidin-4(3H)-one => 5-Amino-6-(5'-phosphoribosylamino)uracil. 2,5-Diamino-6-(5-phospho-D-ribosylamino)pyrimidin-4(3H)-one + H2O <=> 5-Amino-6-(5'-phosphoribosylamino)uracil + Ammonia (R03459, EC 3.5.4.26). Catalysed by diaminohydroxyphosphoribosylaminopyrimidine deaminase / 5-amino-6-(5-phosphoribosylamino)uracil reductase: ribD (V6U71_20450).
3. 5-Amino-6-(5'-phosphoribosylamino)uracil => 5-Amino-6-(5'-phospho-D-ribitylamino)uracil. 5-Amino-6-(5'-phospho-D-ribitylamino)uracil + NADP+ <=> 5-Amino-6-(5'-phosphoribosylamino)uracil + NADPH + H+ (R03458, EC 1.1.1.193). Catalysed by diaminohydroxyphosphoribosylaminopyrimidine deaminase / 5-amino-6-(5-phosphoribosylamino)uracil reductase: ribD.
4. 5-Amino-6-(5'-phospho-D-ribitylamino)uracil => 5-Amino-6-(1-D-ribitylamino)uracil. Reaction R07280. No gene is listed for this step.
5. New starting compound: D-Ribulose 5-phosphate => L-3,4-Dihydroxybutan-2-one 4-phosphate. D-Ribulose 5-phosphate <=> L-3,4-Dihydroxybutan-2-one 4-phosphate + Formate (R07281, EC 4.1.99.12). Catalysed by 3,4-dihydroxy 2-butanone 4-phosphate synthase / GTP cyclohydrolase II: ribB.
6. 5-Amino-6-(1-D-ribitylamino)uracil + L-3,4-Dihydroxybutan-2-one 4-phosphate => 6,7-Dimethyl-8-(D-ribityl)lumazine. 5-Amino-6-(1-D-ribitylamino)uracil + L-3,4-Dihydroxybutan-2-one 4-phosphate <=> 6,7-Dimethyl-8-(D-ribityl)lumazine + 2 H2O + Orthophosphate (R04457, EC 2.5.1.78). Catalysed by 6,7-dimethyl-8-ribityllumazine synthase: ribH (V6U71_20505).
7. 6,7-Dimethyl-8-(D-ribityl)lumazine => Riboflavin. 2 6,7-Dimethyl-8-(D-ribityl)lumazine <=> Riboflavin + 5-Amino-6-(1-D-ribitylamino)uracil (R00066, EC 2.5.1.9). Catalysed by riboflavin synthase: V6U71_20455.
8. Riboflavin => FMN. ATP + Riboflavin <=> ADP + FMN (R00549, EC 2.7.1.26). Catalysed by riboflavin kinase / FMN adenylyltransferase: V6U71_18360.
9. FMN => FAD. ATP + FMN <=> Diphosphate + FAD (R00161, EC 2.7.7.2). Catalysed by riboflavin kinase / FMN adenylyltransferase: V6U71_18360.

Pimeloyl-ACP biosynthesis, BioC-BioH pathway, malonyl-ACP => pimeloyl-ACP (module M00572, partly present)
1. Malonyl-[acyl-carrier protein] => Malonyl-[acp] methyl ester. Reaction R09543. No gene is listed for this step.
2. Malonyl-[acp] methyl ester => 3-Ketoglutaryl-[acp] methyl ester. Malonyl-[acp] methyl ester + Malonyl-[acyl-carrier protein] <=> 3-Ketoglutaryl-[acp] methyl ester + CO2 + Acyl-carrier protein (R10115, EC 2.3.1.179). Catalysed by 3-oxoacyl-[acyl-carrier-protein] synthase II: fabF (V6U71_04830).
3. 3-Ketoglutaryl-[acp] methyl ester => 3-Hydroxyglutaryl-[acp] methyl ester. 3-Ketoglutaryl-[acp] methyl ester + NADPH + H+ <=> 3-Hydroxyglutaryl-[acp] methyl ester + NADP+ (R10116, EC 1.1.1.100). Catalysed by 3-oxoacyl-[acyl-carrier protein] reductase: V6U71_03855, fabG (V6U71_05450), V6U71_09325, V6U71_09330, V6U71_12655, V6U71_13835, V6U71_14445, V6U71_16680, V6U71_17815, V6U71_18440.
4. 3-Hydroxyglutaryl-[acp] methyl ester => Enoylglutaryl-[acp] methyl ester. 3-Hydroxyglutaryl-[acp] methyl ester <=> Enoylglutaryl-[acp] methyl ester + H2O (R10117, EC 4.2.1.59). Catalysed by 3-hydroxyacyl-[acyl-carrier-protein] dehydratase: fabZ (V6U71_14530).
5. Enoylglutaryl-[acp] methyl ester => Glutaryl-[acp] methyl ester. Enoylglutaryl-[acp] methyl ester + NADPH + H+ <=> Glutaryl-[acp] methyl ester + NADP+ (R10118, EC 1.3.1.10). Catalysed by enoyl-[acyl-carrier protein] reductase I: V6U71_03145.
6. Glutaryl-[acp] methyl ester => 3-Ketopimeloyl-[acp] methyl ester. Glutaryl-[acp] methyl ester + Malonyl-[acyl-carrier protein] <=> 3-Ketopimeloyl-[acp] methyl ester + CO2 + Acyl-carrier protein (R10119, EC 2.3.1.179). Catalysed by 3-oxoacyl-[acyl-carrier-protein] synthase II: fabF.
7. 3-Ketopimeloyl-[acp] methyl ester => 3-Hydroxypimeloyl-[acp] methyl ester. 3-Ketopimeloyl-[acp] methyl ester + NADPH + H+ <=> 3-Hydroxypimeloyl-[acp] methyl ester + NADP+ (R10120, EC 1.1.1.100). Catalysed by 3-oxoacyl-[acyl-carrier protein] reductase: V6U71_03855, fabG, V6U71_09325, V6U71_09330, V6U71_12655, V6U71_13835, V6U71_14445, V6U71_16680, V6U71_17815, V6U71_18440.
8. 3-Hydroxypimeloyl-[acp] methyl ester => Enoylpimeloyl-[acp] methyl ester. 3-Hydroxypimeloyl-[acp] methyl ester <=> Enoylpimeloyl-[acp] methyl ester + H2O (R10121, EC 4.2.1.59). Catalysed by 3-hydroxyacyl-[acyl-carrier-protein] dehydratase: fabZ.
9. Enoylpimeloyl-[acp] methyl ester => Pimeloyl-[acyl-carrier protein] methyl ester. Enoylpimeloyl-[acp] methyl ester + NADPH + H+ <=> Pimeloyl-[acyl-carrier protein] methyl ester + NADP+ (R10122, EC 1.3.1.10). Catalysed by enoyl-[acyl-carrier protein] reductase I: V6U71_03145.
10. Pimeloyl-[acyl-carrier protein] methyl ester => Pimeloyl-[acyl-carrier protein]. Reaction R09725. No gene is listed for this step.

Siroheme biosynthesis, glutamyl-tRNA => siroheme (module M00846, partly present)
1. L-Glutamyl-tRNA(Glu) => (S)-4-Amino-5-oxopentanoate. Reaction R04109. No gene is listed for this step.
2. (S)-4-Amino-5-oxopentanoate => 5-Aminolevulinate. Reaction R02272 (V6U71_08280), as in step 3 of module M00121.
3. 5-Aminolevulinate => Porphobilinogen. Reaction R00036 (hemB), as in step 4 of module M00121.
4. Porphobilinogen => Hydroxymethylbilane. Reaction R00084 (hemC), as in step 5 of module M00121.
5. Hydroxymethylbilane => Uroporphyrinogen III. Reaction R03165 (V6U71_19820), as in step 6 of module M00121.
6. Uroporphyrinogen III => Precorrin 2. 2 S-Adenosyl-L-methionine + Uroporphyrinogen III <=> 2 S-Adenosyl-L-homocysteine + Precorrin 2 (R03194, EC 2.1.1.107). Catalysed by uroporphyrin-III C-methyltransferase / precorrin-2 dehydrogenase / sirohydrochlorin ferrochelatase: V6U71_02510; uroporphyrin-III C-methyltransferase: cobA (V6U71_06005), cobA (V6U71_08165).
7. Precorrin 2 => Sirohydrochlorin. Precorrin 2 + NAD+ <=> Sirohydrochlorin + NADH + H+ (R03947, EC 1.3.1.76). Catalysed by uroporphyrin-III C-methyltransferase / precorrin-2 dehydrogenase / sirohydrochlorin ferrochelatase: V6U71_02510.
8. Sirohydrochlorin => Siroheme. Siroheme + 2 H+ <=> Fe2+ + Sirohydrochlorin (R02864, EC 4.99.1.4). Catalysed by uroporphyrin-III C-methyltransferase / precorrin-2 dehydrogenase / sirohydrochlorin ferrochelatase: V6U71_02510.

NAD biosynthesis, tryptophan => quinolinate => NAD (module M00912, partly present)
1. L-Tryptophan => L-Formylkynurenine. L-Tryptophan + Oxygen <=> L-Formylkynurenine (R00678, EC 1.13.11.11). Catalysed by tryptophan 2,3-dioxygenase: V6U71_07165.
2. L-Formylkynurenine => L-Kynurenine. L-Formylkynurenine + H2O <=> Formate + L-Kynurenine (R01959, EC 3.5.1.9). Catalysed by arylformamidase: kynB (V6U71_07170).
3. L-Kynurenine => 3-Hydroxy-L-kynurenine. Reaction R01960. No gene is listed for this step.
4. 3-Hydroxy-L-kynurenine => 3-Hydroxyanthranilate. 3-Hydroxy-L-kynurenine + H2O <=> 3-Hydroxyanthranilate + L-Alanine (R02668, EC 3.7.1.3). Catalysed by kynureninase: kynU (V6U71_00685), kynU (V6U71_07175).
5. 3-Hydroxyanthranilate => 2-Amino-3-carboxymuconate semialdehyde. 3-Hydroxyanthranilate + Oxygen <=> 2-Amino-3-carboxymuconate semialdehyde (R02665, EC 1.13.11.6). Catalysed by 3-hydroxyanthranilate 3,4-dioxygenase: V6U71_00770.
6. 2-Amino-3-carboxymuconate semialdehyde => Quinolinate. Quinolinate + H2O <=> 2-Amino-3-carboxymuconate semialdehyde (R04293). Non-enzymatic.
7. Quinolinate => Nicotinate D-ribonucleotide. Reaction R03348 (nadC), as in step 3 of module M00115.
8. Nicotinate D-ribonucleotide => Deamino-NAD+. Reaction R03005 (V6U71_17675), as in step 4 of module M00115.
9. Deamino-NAD+ => NAD+. Reaction R00189 (V6U71_20330), as in step 5 of module M00115.

De novo pyrimidine biosynthesis, glutamine (+ PRPP) => UMP (module M00051, partly present)
1. L-Glutamine => Carbamoyl phosphate. 2 ATP + L-Glutamine + HCO3- + H2O <=> 2 ADP + Orthophosphate + L-Glutamate + Carbamoyl phosphate (R00575, EC 6.3.5.5). Catalysed by carbamoyl-phosphate synthase large subunit: carB (V6U71_15855); carbamoyl-phosphate synthase small subunit: carA (V6U71_15860).
2. Carbamoyl phosphate => N-Carbamoyl-L-aspartate. Carbamoyl phosphate + L-Aspartate <=> Orthophosphate + N-Carbamoyl-L-aspartate (R01397, EC 2.1.3.2). Catalysed by aspartate carbamoyltransferase catalytic subunit: V6U71_14015.
3. N-Carbamoyl-L-aspartate => (S)-Dihydroorotate. (S)-Dihydroorotate + H2O <=> N-Carbamoyl-L-aspartate (R01993, EC 3.5.2.3). Catalysed by dihydroorotase: pyrC (V6U71_11870), V6U71_14020.
4. (S)-Dihydroorotate => Orotate. (S)-Dihydroorotate + Quinone <=> Orotate + Hydroquinone (R01868, EC 1.3.5.2). Catalysed by dihydroorotate dehydrogenase: V6U71_03240.
5. Orotate + 5-Phospho-alpha-D-ribose 1-diphosphate => Orotidine 5'-phosphate. Orotidine 5'-phosphate + Diphosphate <=> Orotate + 5-Phospho-alpha-D-ribose 1-diphosphate (R01870, EC 2.4.2.10). Catalysed by orotate phosphoribosyltransferase: pyrE (V6U71_11765).
6. Orotidine 5'-phosphate => UMP. Orotidine 5'-phosphate <=> UMP + CO2 (R00965, EC 4.1.1.23). Catalysed by orotidine-5'-phosphate decarboxylase: pyrF (V6U71_09815).

Ubiquinone biosynthesis, prokaryotes, chorismate (+ polyprenyl-PP) => ubiquinol (module M00117, partly present)
1. Chorismate <=> 4-Hydroxybenzoate. Reaction R01302. No gene is listed for this step.
2. 4-Hydroxybenzoate + all-trans-Polyprenyl diphosphate => 4-Hydroxy-3-polyprenylbenzoate. all-trans-Polyprenyl diphosphate + 4-Hydroxybenzoate <=> 4-Hydroxy-3-polyprenylbenzoate + Diphosphate (R05000, EC 2.5.1.39). Catalysed by 4-hydroxybenzoate polyprenyltransferase: ubiA (V6U71_18280).
3. 4-Hydroxy-3-polyprenylbenzoate => 2-Polyprenylphenol. Reaction R04985. No gene is listed for this step.
4. 2-Polyprenylphenol => 2-Polyprenyl-6-hydroxyphenol. Reaction R08768. No gene is listed for this step.
5. 2-Polyprenyl-6-hydroxyphenol => 2-Polyprenyl-6-methoxyphenol. 2-Polyprenyl-6-hydroxyphenol + S-Adenosyl-L-methionine <=> 2-Polyprenyl-6-methoxyphenol + S-Adenosyl-L-homocysteine (R08769, EC 2.1.1.222). Catalysed by 2-polyprenyl-6-hydroxyphenyl methylase / 3-demethylubiquinone-9 3-methyltransferase: ubiG (V6U71_04370).
6. 2-Polyprenyl-6-methoxyphenol => 2-Methoxy-6-all-trans-polyprenyl-1,4-benzoquinol. 2-Polyprenyl-6-methoxyphenol + Oxygen <=> 2-Methoxy-6-all-trans-polyprenyl-1,4-benzoquinol + H2O (R12658, EC 1.14.13.-). Catalysed by 2-octaprenyl-6-methoxyphenol hydroxylase: V6U71_18645.
7. 2-Methoxy-6-all-trans-polyprenyl-1,4-benzoquinol => 5-Methoxy-2-methyl-3-(all-trans-polyprenyl)benzene-1,4-diol. S-Adenosyl-L-methionine + 2-Methoxy-6-all-trans-polyprenyl-1,4-benzoquinol <=> S-Adenosyl-L-homocysteine + 5-Methoxy-2-methyl-3-(all-trans-polyprenyl)benzene-1,4-diol (R09737, EC 2.1.1.201). Catalysed by demethylmenaquinone methyltransferase / 2-methoxy-6-polyprenyl-1,4-benzoquinol methylase: V6U71_22025.
8. 5-Methoxy-2-methyl-3-(all-trans-polyprenyl)benzene-1,4-diol => 3-Demethylubiquinol. 5-Methoxy-2-methyl-3-(all-trans-polyprenyl)benzene-1,4-diol + Reduced acceptor + Oxygen <=> 3-Demethylubiquinol + Acceptor + H2O (R12067, EC 1.14.99.60). Catalysed by 3-demethoxyubiquinol 3-hydroxylase: V6U71_17645.
9. 3-Demethylubiquinol => Ubiquinol. S-Adenosyl-L-methionine + 3-Demethylubiquinol <=> S-Adenosyl-L-homocysteine + Ubiquinol (R12657, EC 2.1.1.64). Catalysed by 2-polyprenyl-6-hydroxyphenyl methylase / 3-demethylubiquinone-9 3-methyltransferase: ubiG.

Thiamine biosynthesis, prokaryotes, AIR (+ DXP/tyrosine) => TMP/TPP (module M00127, partly present)
1. Sulfur-carrier protein => Adenylyl-[sulfur-carrier protein]. Reaction R07459. No gene is listed for this step.
2. Adenylyl-[sulfur-carrier protein] => Thiocarboxy-[sulfur-carrier protein]. Reaction R07461. No gene is listed for this step.
3. New starting compound: L-Tyrosine => Iminoglycine. Reaction R10246. No gene is listed for this step.
4. 1-Deoxy-D-xylulose 5-phosphate + Iminoglycine + Thiocarboxy-[sulfur-carrier protein] => 2-[(2R,5Z)-2-Carboxy-4-methylthiazol-5(2H)-ylidene]ethyl phosphate. 1-Deoxy-D-xylulose 5-phosphate + Iminoglycine + Thiocarboxy-[sulfur-carrier protein] <=> 2-[(2R,5Z)-2-Carboxy-4-methylthiazol-5(2H)-ylidene]ethyl phosphate + Sulfur-carrier protein + 2 H2O (R10247, EC 2.8.1.10). Catalysed by thiazole synthase: V6U71_06240.
5. 2-[(2R,5Z)-2-Carboxy-4-methylthiazol-5(2H)-ylidene]ethyl phosphate => 2-(2-Carboxy-4-methylthiazol-5-yl)ethyl phosphate. Reaction R09977. No gene is listed for this step.
6. New starting compound: Aminoimidazole ribotide => 4-Amino-2-methyl-5-(phosphooxymethyl)pyrimidine. Aminoimidazole ribotide + S-Adenosyl-L-methionine <=> 4-Amino-2-methyl-5-(phosphooxymethyl)pyrimidine + 5'-Deoxyadenosine + L-Methionine + Formate + CO (R03472, EC 4.1.99.17). Catalysed by phosphomethylpyrimidine synthase: thiC (V6U71_21735).
7. 4-Amino-2-methyl-5-(phosphooxymethyl)pyrimidine => 4-Amino-5-hydroxymethyl-2-methylpyrimidine diphosphate. ATP + 4-Amino-2-methyl-5-(phosphooxymethyl)pyrimidine <=> ADP + 4-Amino-5-hydroxymethyl-2-methylpyrimidine diphosphate (R04509, EC 2.7.4.7). Catalysed by hydroxymethylpyrimidine/phosphomethylpyrimidine kinase: thiD (V6U71_10895).
8. 4-Amino-5-hydroxymethyl-2-methylpyrimidine diphosphate + 2-(2-Carboxy-4-methylthiazol-5-yl)ethyl phosphate => Thiamin monophosphate. 4-Amino-5-hydroxymethyl-2-methylpyrimidine diphosphate + 2-(2-Carboxy-4-methylthiazol-5-yl)ethyl phosphate <=> Thiamin monophosphate + Diphosphate + CO2 (R10712, EC 2.5.1.3). Catalysed by thiamine-phosphate pyrophosphorylase: thiE (V6U71_10395), V6U71_20575.
9. Thiamin monophosphate => Thiamin diphosphate. ATP + Thiamin monophosphate <=> ADP + Thiamin diphosphate (R00617, EC 2.7.4.16). Catalysed by thiamine-monophosphate kinase: thiL (V6U71_04660).

Pyridoxal phosphate biosynthesis, erythrose-4P => pyridoxal-P (module M00124, partly present)
1. D-Erythrose 4-phosphate <=> 4-Phospho-D-erythronate. Reaction R01825. No gene is listed for this step.
2. 4-Phospho-D-erythronate <=> 2-Oxo-3-hydroxy-4-phosphobutanoate. Reaction R04210. No gene is listed for this step.
3. 2-Oxo-3-hydroxy-4-phosphobutanoate <=> O-Phospho-4-hydroxy-L-threonine. O-Phospho-4-hydroxy-L-threonine + 2-Oxoglutarate <=> 2-Oxo-3-hydroxy-4-phosphobutanoate + L-Glutamate (R05085, EC 2.6.1.52). Catalysed by phosphoserine aminotransferase: V6U71_02625.
4. O-Phospho-4-hydroxy-L-threonine => 2-Amino-3-oxo-4-phosphonooxybutyrate. O-Phospho-4-hydroxy-L-threonine + NAD+ <=> 2-Amino-3-oxo-4-phosphonooxybutyrate + NADH + H+ (R05681, EC 1.1.1.262). Catalysed by 4-hydroxythreonine-4-phosphate dehydrogenase: pdxA (V6U71_06475).
5. 2-Amino-3-oxo-4-phosphonooxybutyrate => 3-Amino-2-oxopropyl phosphate. 2-Amino-3-oxo-4-phosphonooxybutyrate <=> 3-Amino-2-oxopropyl phosphate + CO2 (R07406, EC 1.1.1.262). Catalysed by 4-hydroxythreonine-4-phosphate dehydrogenase: pdxA.
6. 3-Amino-2-oxopropyl phosphate => Pyridoxine phosphate. 3-Amino-2-oxopropyl phosphate + 1-Deoxy-D-xylulose 5-phosphate <=> Pyridoxine phosphate + Orthophosphate + 2 H2O (R05838, EC 2.6.99.2). Catalysed by pyridoxine 5-phosphate synthase: V6U71_11770.
7. Pyridoxine phosphate => Pyridoxal phosphate. Pyridoxine phosphate + Oxygen <=> Hydrogen peroxide + Pyridoxal phosphate (R00278, EC 1.4.3.5). Catalysed by pyridoxamine 5'-phosphate oxidase: pdxH (V6U71_03130).

C1-unit interconversion, prokaryotes (module M00140, partly present)
1. Tetrahydrofolate => 5,10-Methylenetetrahydrofolate. 5,10-Methylenetetrahydrofolate + Glycine + H2O <=> Tetrahydrofolate + L-Serine (R00945, EC 2.1.2.1). Catalysed by glycine hydroxymethyltransferase: glyA (V6U71_11410), V6U71_15750.
2. 5,10-Methylenetetrahydrofolate <=> 5,10-Methenyltetrahydrofolate. 5,10-Methylenetetrahydrofolate + NADP+ <=> 5,10-Methenyltetrahydrofolate + NADPH (R01220, EC 1.5.1.5). Catalysed by methylenetetrahydrofolate dehydrogenase (NADP+) / methenyltetrahydrofolate cyclohydrolase: folD (V6U71_15075), folD (V6U71_19035).
3. 5,10-Methenyltetrahydrofolate <=> 10-Formyltetrahydrofolate. 5,10-Methenyltetrahydrofolate + H2O <=> 10-Formyltetrahydrofolate + H+ (R01655, EC 3.5.4.9). Catalysed by methylenetetrahydrofolate dehydrogenase (NADP+) / methenyltetrahydrofolate cyclohydrolase: folD.
4. 10-Formyltetrahydrofolate => Tetrahydrofolate. Reaction R00943. No gene is listed for this step.

Pantothenate biosynthesis, valine/L-aspartate => pantothenate (module M00119, partly present)
1. L-Valine <=> 3-Methyl-2-oxobutanoic acid. L-Valine + 2-Oxoglutarate <=> 3-Methyl-2-oxobutanoic acid + L-Glutamate (R01214, EC 2.6.1.42). Catalysed by branched-chain amino acid aminotransferase: V6U71_12420.
2. 3-Methyl-2-oxobutanoic acid => 2-Dehydropantoate. 5,10-Methylenetetrahydrofolate + 3-Methyl-2-oxobutanoic acid + H2O <=> Tetrahydrofolate + 2-Dehydropantoate (R01226, EC 2.1.2.11). Catalysed by 3-methyl-2-oxobutanoate hydroxymethyltransferase: panB (V6U71_01525).
3. 2-Dehydropantoate => (R)-Pantoate. Reaction R02472. No gene is listed for this step.
4. New starting compound: L-Aspartate => beta-Alanine. Reaction R00489. No gene is listed for this step.
5. (R)-Pantoate + beta-Alanine => Pantothenate. ATP + (R)-Pantoate + beta-Alanine <=> AMP + Diphosphate + Pantothenate (R02473, EC 6.3.2.1). Catalysed by pantoate--beta-alanine ligase: panC (V6U71_20390).

Further reactions
  Hydrogenobyrinate a,c diamide => Cob(II)yrinate a,c diamide. Hydrogenobyrinate a,c diamide + Cobalt ion + ATP + H2O <=> Cob(II)yrinate a,c diamide + Orthophosphate + ADP + H+ (R05227, EC 6.6.1.2). Catalysed by cobaltochelatase CobS: cobS (V6U71_03055); cobaltochelatase CobT: cobT (V6U71_03030).
  Demethylmenaquinol => Menaquinol. Demethylmenaquinol + S-Adenosyl-L-methionine <=> Menaquinol + S-Adenosyl-L-homocysteine (R09736, EC 2.1.1.163). Catalysed by demethylmenaquinone methyltransferase / 2-methoxy-6-polyprenyl-1,4-benzoquinol methylase: V6U71_22025.
  Cob(II)yrinate a,c diamide => Adenosyl cobyrinate a,c diamide. 2 ATP + 2 Cob(II)yrinate a,c diamide + [Reduced NADPH---hemoprotein reductase] <=> 2 Triphosphate + 2 Adenosyl cobyrinate a,c diamide + [Oxidized NADPH---hemoprotein reductase] (R12184, EC 2.5.1.17). Catalysed by cob(I)alamin adenosyltransferase: V6U71_19095.
  Coproporphyrin III => Fe-coproporphyrin III. Fe-coproporphyrin III + 2 H+ <=> Coproporphyrin III + Fe2+ (R11329, EC 4.99.1.9). Catalysed by protoporphyrin/coproporphyrin ferrochelatase: hemH.
  D-Fructose 6-phosphate => D-Mannose 6-phosphate. D-Mannose 6-phosphate <=> D-Fructose 6-phosphate (R00772, EC 5.3.1.8). Catalysed by mannose-6-phosphate isomerase: V6U71_01765, V6U71_13335.
  Glycine => 5-Aminolevulinate. Succinyl-CoA + Glycine <=> 5-Aminolevulinate + CoA + CO2 (R00830, EC 2.3.1.37). Catalysed by 5-aminolevulinate synthase: hemA (V6U71_08825).
  6-(Hydroxymethyl)-7,8-dihydropterin => Dihydropteroate. 6-(Hydroxymethyl)-7,8-dihydropterin + 4-Aminobenzoate <=> Dihydropteroate + H2O (R03066, EC 2.5.1.15). Catalysed by dihydropteroate synthase: folP (V6U71_10875).
  6-Hydroxymethyl-7,8-dihydropterin diphosphate => Dihydropteroate. 6-Hydroxymethyl-7,8-dihydropterin diphosphate + 4-Aminobenzoate <=> Diphosphate + Dihydropteroate (R03067, EC 2.5.1.15). Catalysed by dihydropteroate synthase: folP.
  Dihydropteroate => Dihydrofolate. ATP + Dihydropteroate + L-Glutamate <=> ADP + Orthophosphate + Dihydrofolate (R02237, EC 6.3.2.12, 6.3.2.17). Catalysed by dihydrofolate synthase / folylpolyglutamate synthase: V6U71_09790.
  Dihydrofolate <=> Tetrahydrofolate. Tetrahydrofolate + NAD+ <=> Dihydrofolate + NADH + H+ (R00936, EC 1.5.1.3). Catalysed by dihydrofolate reductase: V6U71_18350.
  Dihydrofolate <=> Tetrahydrofolate. Tetrahydrofolate + NADP+ <=> Dihydrofolate + NADPH + H+ (R00939, EC 1.5.1.3). Catalysed by dihydrofolate reductase: V6U71_18350.
  D-Glucose 1-phosphate => UDP-glucose. UTP + D-Glucose 1-phosphate <=> Diphosphate + UDP-glucose (R00289, EC 2.7.7.9). Catalysed by UTP--glucose-1-phosphate uridylyltransferase: galU (V6U71_01240).
  UDP-glucose => UDP-glucuronate. UDP-glucose + H2O + 2 NAD+ <=> UDP-glucuronate + 2 NADH + 2 H+ (R00286, EC 1.1.1.22). Catalysed by UDPglucose 6-dehydrogenase: V6U71_18970.
  L-Gulonate => L-Gulono-1,4-lactone. L-Gulono-1,4-lactone + H2O <=> L-Gulonate (R02933, EC 3.1.1.17). Catalysed by gluconolactonase: V6U71_01910, V6U71_06310, V6U71_09235.
  3-Aminopropanal => beta-Alanine. 3-Aminopropanal + NAD+ + H2O <=> beta-Alanine + NADH + H+ (R00904, EC 1.2.1.3). Catalysed by aldehyde dehydrogenase (NAD+): V6U71_07460, V6U71_09270, V6U71_09430, V6U71_16750.
  8-Amino-7-(carboxyamino)nonanoate => Dethiobiotin. 8-Amino-7-(carboxyamino)nonanoate + ATP <=> Dethiobiotin + ADP + Orthophosphate (R12934, EC 6.3.3.3). Catalysed by dethiobiotin synthetase: bioD.
  7,8-Dihydroneopterin 3'-triphosphate => 7,8-Dihydroneopterin. 7,8-Dihydroneopterin 3'-triphosphate + 3 H2O <=> 7,8-Dihydroneopterin + 3 Orthophosphate (R04620, EC 3.1.3.1). Catalysed by alkaline phosphatase D: V6U71_07110, V6U71_07555, V6U71_07695, V6U71_17695.
  Chorismate => 4-Amino-4-deoxychorismate. Chorismate + L-Glutamine <=> 4-Amino-4-deoxychorismate + L-Glutamate (R01716, EC 2.6.1.85). Catalysed by para-aminobenzoate synthetase / 4-amino-4-deoxychorismate lyase: pabB (V6U71_17415).
  4-Amino-4-deoxychorismate => 4-Aminobenzoate. 4-Amino-4-deoxychorismate <=> 4-Aminobenzoate + Pyruvate (R05553, EC 4.1.3.38). Catalysed by para-aminobenzoate synthetase / 4-amino-4-deoxychorismate lyase: pabB.
  Heme => Heme O. Heme + H2O + trans,trans-Farnesyl diphosphate <=> Heme O + Diphosphate (R07411, EC 2.5.1.141). Catalysed by heme o synthase: V6U71_11750.
  Heme O => Heme A. Heme O + H2O + 2 Acceptor <=> Heme A + 2 Reduced acceptor (R07412, EC 1.17.99.9). Catalysed by heme a synthase: V6U71_01270.
  GTP => 7,8-Dihydroneopterin 3'-triphosphate. GTP + H2O <=> 7,8-Dihydroneopterin 3'-triphosphate + Formate (R00424, EC 3.5.4.16). Catalysed by GTP cyclohydrolase IA: folE (V6U71_05375), folE (V6U71_13500).
  4-Methyl-5-(2-phosphooxyethyl)thiazole + 4-Amino-5-hydroxymethyl-2-methylpyrimidine diphosphate => Thiamin monophosphate. 4-Amino-5-hydroxymethyl-2-methylpyrimidine diphosphate + 4-Methyl-5-(2-phosphooxyethyl)thiazole <=> Diphosphate + Thiamin monophosphate (R03223, EC 2.5.1.3). Catalysed by thiamine-phosphate pyrophosphorylase: thiE, V6U71_20575.
  NAD+ => NADP+. ATP + NAD+ <=> ADP + NADP+ (R00104, EC 2.7.1.23). Catalysed by NAD+ kinase: V6U71_15975.
  Dihydrofolate <=> Folate. Dihydrofolate + NAD+ <=> Folate + NADH + H+ (R02235, EC 1.5.1.3). Catalysed by dihydrofolate reductase: V6U71_18350.
  Folate => Tetrahydrofolate. Tetrahydrofolate + 2 NAD+ <=> Folate + 2 NADH + 2 H+ (R00937, EC 1.5.1.3). Catalysed by dihydrofolate reductase: V6U71_18350.
  Tetrahydrofolate <=> THF-L-glutamate. ATP + Tetrahydrofolate + L-Glutamate <=> ADP + Orthophosphate + THF-L-glutamate (R00942, EC 6.3.2.17). Catalysed by dihydrofolate synthase / folylpolyglutamate synthase: V6U71_09790.
  Folate => Tetrahydrofolate. Tetrahydrofolate + 2 NADP+ <=> Folate + 2 NADPH + 2 H+ (R00940, EC 1.5.1.3). Catalysed by dihydrofolate reductase: V6U71_18350.
  Dihydrofolate <=> Folate. Dihydrofolate + NADP+ <=> Folate + NADPH + H+ (R02236, EC 1.5.1.3). Catalysed by dihydrofolate reductase: V6U71_18350.
  UDP-glucuronate <=> UDP-D-galacturonate (R01385, EC 5.1.3.6). Catalysed by UDP-glucuronate 4-epimerase: V6U71_12135.
  4-Amino-5-hydroxymethyl-2-methylpyrimidine => 4-Amino-2-methyl-5-(phosphooxymethyl)pyrimidine. ATP + 4-Amino-5-hydroxymethyl-2-methylpyrimidine <=> ADP + 4-Amino-2-methyl-5-(phosphooxymethyl)pyrimidine (R03471, EC 2.7.1.49). Catalysed by hydroxymethylpyrimidine/phosphomethylpyrimidine kinase: thiD.
  Enzyme N6-(dihydrolipoyl)lysine <=> Enzyme N6-(lipoyl)lysine. Enzyme N6-(dihydrolipoyl)lysine + NAD+ <=> Enzyme N6-(lipoyl)lysine + NADH + H+ (R07618, EC 1.8.1.4). Catalysed by dihydrolipoyl dehydrogenase: lpdA (V6U71_01400), lpdA (V6U71_09055).
  L-Methionine => S-Adenosyl-L-methionine. Orthophosphate + Diphosphate + S-Adenosyl-L-methionine <=> ATP + L-Methionine + H2O (R00177, EC 2.5.1.6). Catalysed by S-adenosylmethionine synthetase: metK (V6U71_16540).
  Cob(I)alamin => Cobamide coenzyme. ATP + Cob(I)alamin <=> Triphosphate + Cobamide coenzyme (R01492, EC 2.5.1.17). Catalysed by cob(I)alamin adenosyltransferase: V6U71_19095.
  3-(4-Hydroxyphenyl)pyruvate => Homogentisate. 3-(4-Hydroxyphenyl)pyruvate + Oxygen <=> Homogentisate + CO2 (R02521, EC 1.13.11.27). Catalysed by 4-hydroxyphenylpyruvate dioxygenase: hppD (V6U71_00415).
  L-Cysteine => [Enzyme]-S-sulfanylcysteine. [Enzyme]-cysteine + L-Cysteine <=> [Enzyme]-S-sulfanylcysteine + L-Alanine (R07460, EC 2.8.1.7). Catalysed by cysteine desulfurase: V6U71_11385.
  7,8-Dihydrobiopterin => Tetrahydrobiopterin. Tetrahydrobiopterin + NADP+ <=> 7,8-Dihydrobiopterin + NADPH + H+ (R11765, EC 1.5.1.3). Catalysed by dihydrofolate reductase: V6U71_18350.
  THF-polyglutamate <=> THF-polyglutamate. ATP + THF-polyglutamate(n) + L-Glutamate <=> ADP + Orthophosphate + THF-polyglutamate(n+1) (R04241, EC 6.3.2.17). Catalysed by dihydrofolate synthase / folylpolyglutamate synthase: V6U71_09790.

Other genes on the map
  folK (V6U71_09510): (GenBank) 2-amino-4-hydroxy-6-hydroxymethyldihydropteridine diphosphokinase [K00950; EC 2.7.6.3]

Modules complete in this genome
  Adenine ribonucleotide biosynthesis, IMP => ADP,ATP (M00049)
  Pyrimidine ribonucleotide biosynthesis, UMP => UDP/UTP,CDP/CTP (M00052)
  NAD biosynthesis, aspartate => quinolinate => NAD (M00115)
  Glutathione biosynthesis, glutamate => glutathione (M00118)
  Coenzyme A biosynthesis, pantothenate => CoA (M00120)
  Biotin biosynthesis, pimeloyl-ACP/CoA => biotin (M00123)
  Lipoic acid biosynthesis, plants and bacteria, octanoyl-ACP => dihydrolipoyl-E2/H (M00881)
  Molybdenum cofactor biosynthesis, GTP => molybdenum cofactor (M00880)
